One subsystem of AGORA2 Staphylococcus aureus subsp aureus VRS1, a genome-scale metabolic model of Staphylococcus aureus subsp aureus VRS1, version 2.01: 3 reactions and 3 genes.

1. L-arabinitol:NADP oxidoreductase, EC 1.1.1.21
   L-arabinitol + NADP+ <=> L-arabinose + H+ + NADPH  (cytosol)
   Genes: MQA_RS08560 or MQA_RS13925
   MetaNetX MNXR757

2. L-ribulose-5-phosphate 3-epimerase, EC 5.1.3.22, 5.-.-.-
   L-Ribulose 5-phosphate <=> L-Xylulose 5-phosphate  (cytosol)
   Genes: 1116214.3.1091_38.peg
   MetaNetX MNXR5347

3. UDPglucoseNAD+ oxidoreductase, EC 1.1.1.22
   H2O + 2 NAD+ + UDPglucose <=> 3 H+ + 2 NADH + UDP-D-glucuronate  (cytosol)
   MetaNetX MNXR70030

Subsystem: Pentose and glucuronate interconversions